BiGGr 562_61465: Nucleotide Metabolism
Organism: Escherichia coli (genome 562.61465)
9 reactions and 9 genes.
The model file names no subsystems; reactions are grouped by the subsystem or pathway that their identifiers have in BiGG, VMH, KEGG or MetaCyc, so a group may be only a fragment of its pathway.

1. cytidine kinase (GTP)
   cytidine + GTP(4-) → cytidine 5'-monophosphate(2-) + GDP(3-) + hydron  (cytosol)
   Genes: HJDMNIBI_02779

2. deoxyuridine phosphorylase
   2'-deoxyuridine + phosphate ⇌ 2-deoxy-alpha-D-ribose 1-phosphate(2-) + uracil  (cytosol)
   Genes: HJDMNIBI_00483 or HJDMNIBI_00485

3. purine-nucleoside phosphorylase (Deoxyadenosine)
   2'-deoxyadenosine + phosphate ⇌ 2-deoxy-alpha-D-ribose 1-phosphate(2-) + adenine  (cytosol)
   Genes: HJDMNIBI_00485

4. uridine kinase (ATP:Uridine)
   ATP(4-) + uridine → ADP(3-) + hydron + uridine 5'-monophosphate(2-)  (cytosol)
   Genes: HJDMNIBI_02779

5. Nucleoside triphosphate pyrophosphorylase (gtp)
   GTP(4-) + H2O → guanosine 5'-monophosphate(2-) + hydron + diphosphate(3-)  (cytosol)
   Genes: HJDMNIBI_00599 or HJDMNIBI_03453

6. ADPribose diphosphatase
   ADP-D-ribose(2-) + H2O → adenosine 5'-monophosphate(2-) + 2 hydron + D-ribofuranose 5-phosphate(2-)  (cytosol)
   Genes: HJDMNIBI_04117 or HJDMNIBI_03767

7. Nucleoside triphosphate pyrophosphorylase (itp)
   H2O + ITP(4-) → hydron + IMP(2-) + diphosphate(3-)  (cytosol)
   Genes: HJDMNIBI_03636

8. Nucleoside triphosphate pyrophosphorylase (xtp)
   H2O + XTP(4-) → hydron + diphosphate(3-) + 5'-xanthylate(2-)  (cytosol)
   Genes: HJDMNIBI_03636

9. pyridoxamine kinase
   ATP(4-) + pyridoxaminium(1+) → ADP(3-) + hydron + pyridoxamine 5'-phosphate(1-)  (cytosol)
   Genes: HJDMNIBI_03120